AGORA2 Streptococcus pneumoniae SP19 BS75, a genome-scale metabolic model of Streptococcus pneumoniae SP19 BS75: subsystems with one or two reactions

Benzoate degradation
- 2-Hydroxymuconate <-> 4-Oxalocrotonate in the cytosol. 4-oxalocrotonate tautomerase (EC 5.3.2.6), encoded by CGSSP19BS75_RS22885.

Butanoate metabolism
- (S)-2-Acetolactate + proton -> (R)-Acetoin + Carbon dioxide in the cytosol. acetolactate decarboxylase (EC 4.1.1.5), encoded by CGSSP19BS75_RS18175.
- (R)-Acetoin + Coenzyme A + Nicotinamide adenine dinucleotide <-> Acetaldehyde + Acetyl-CoA + proton + Nicotinamide adenine dinucleotide - reduced in the cytosol. acetoin dehydrogenase complex (EC 2.3.1.190), encoded by CGSSP19BS75_RS23345 and CGSSP19BS75_RS23340 and CGSSP19BS75_RS23350 and CGSSP19BS75_RS23355.

Fatty acid oxidation
- acyl carrier protein + Acetyl-CoA <-> Acetyl-ACP + Coenzyme A in the cytosol. Acetyl Coenzyme A Acp Transacylase (EC 2.3.1.38), encoded by CGSSP19BS75_RS20315 and CGSSP19BS75_RS20290.
- acyl carrier protein + Malonyl-CoA <-> Coenzyme A + Malonyl-[acyl-carrier protein] in the cytosol. Malonyl Coenzyme A-Acp Transacylase (EC 2.3.1.85), encoded by CGSSP19BS75_RS20305.

Ascorbate and aldarate metabolism
- L-ascorbate-6-phosphate + Water -> 3-keto-L-gulonate-6-phosphate + proton in the cytosol. L-ascorbate 6-phosphate lactonase (EC 3.1.1.-), encoded by CGSSP19BS75_RS19115.

Beta-alanine metabolism
- L-aspartate + proton -> beta-alanine + Carbon dioxide in the cytosol. Aspartate 1-Decarboxylase (EC 4.1.1.11, 4.1.1.15), no gene assigned.

Biotin metabolism
- Holocarboxylase (biotin covalent bound to Lys residue of apoC) + ATP + Bicarbonate -> ADP + Carboxybiotin-carboxyl-carrier protein + proton + hydrogenphosphate in the cytosol. biotin-carboxyl-carrier-protein:carbon-dioxide ligase (ADP-forming), encoded by unknown gene and CGSSP19BS75_RS20320 and CGSSP19BS75_RS24295 and CGSSP19BS75_RS20330.

Citric acid cycle
- 2-Demethylmenaquinol 8 + Fumarate -> 2-Demethylmenaquinone 8 + Succinate in the cytosol. fumarate reductase (EC 1.3.99.1), no gene assigned.

Nucleotide sugar metabolism
- dTTP + D-Glucose 1-phosphate + proton -> dTDP-glucose(2-) + Diphosphate in the cytosol. Glucose-1-Phosphate Thymidylyltransferase (EC 2.7.7.24), encoded by CGSSP19BS75_RS19985.
- dTDP-glucose(2-) -> dTDP-4-dehydro-6-deoxy-alpha-D-glucose(2-) + Water in the cytosol. DTDPglucose 4, 6-Dehydratase (EC 4.2.1.46), encoded by CGSSP19BS75_RS19995.

Lipopolysaccharide biosynthesis
- hydrogenphosphate + Sucrose <-> D-Fructose + D-Glucose 1-phosphate in the cytosol. Glucosyltransferase IV, reversible (EC 2.4.1.-), encoded by CGSSP19BS75_RS24260.
- dTDP-4-dehydro-6-deoxy-L-mannose(2-) + proton + Nicotinamide adenine dinucleotide phosphate - reduced <-> dTDP-L-rhamnose + Nicotinamide adenine dinucleotide phosphate in the cytosol. dTDP-4-dehydrorhamnose reductase, reversible (EC 1.1.1.133), encoded by CGSSP19BS75_RS20000.

tRNA Charging
- L-Glutamyl-tRNA(Glu) + proton + Nicotinamide adenine dinucleotide phosphate - reduced -> L-Glutamate 1-semialdehyde + Nicotinamide adenine dinucleotide phosphate + tRNA (Glu) in the cytosol. glutamyl-tRNA reductase (EC 1.2.1.70), no gene assigned.
- ATP + L-glutamate + tRNA (Glu) -> AMP + L-Glutamyl-tRNA(Glu) + Diphosphate in the cytosol. Glutamyl-tRNA synthetase (EC 6.1.1.17), encoded by CGSSP19BS75_RS19390.

Miscellaneous
- Carbon dioxide + Water <-> proton + Bicarbonate in the cytosol. Carboxylic Acid Dissociation (EC 4.2.1.1), encoded by CGSSP19BS75_RS15400.

Biosynthesis of siderophore group nonribosomal peptides
- Water + Isochorismate -> 2,3-Dihydro-2,3-dihydroxybenzoate + Pyruvate in the cytosol. isochorismatase (EC 3.3.2.1), encoded by CGSSP19BS75_RS17325.

Glyoxylate and dicarboxylate metabolism
- 2-phosphonatoglycolate(3-) + Water -> glycolate + hydrogenphosphate in the cytosol. Phosphoglycolate Phosphatase (EC 3.1.3.18), encoded by CGSSP19BS75_RS15740.

Oxidative phosphorylation
- Water + Diphosphate -> proton + 2 hydrogenphosphate in the cytosol. Inorganic Diphosphatase (EC 3.6.1.1), encoded by CGSSP19BS75_RS18805.

Lipoate metabolism
- ATP + Lipoate <-> lipoyl-AMP(1-) + Diphosphate in the cytosol. RE1944 (EC 2.3.1.65), encoded by CGSSP19BS75_RS23360.

ROS detoxification
- 2 proton + 2 superoxide -> Hydrogen peroxide + O2 in the cytosol. Superoxide Dismutase (EC 1.15.1.1), encoded by CGSSP19BS75_RS14465.
- Hydrogen peroxide + Reduced thioredoxin -> 2 Water + Oxidized thioredoxin in the cytosol. hydrogen peroxide reductase (thioredoxin) (EC 1.11.1.7), encoded by CGSSP19BS75_RS17265.

Others
- Water + Peptide-L-methionine + Oxidized thioredoxin <-> Peptide-L-methionine (R)-S-oxide + Reduced thioredoxin in the cytosol. Peptide-methionine thioredoxin-disulfide S-oxidoreductase, encoded by CGSSP19BS75_RS14945 or CGSSP19BS75_RS18015.

Sulfur metabolism
- proton + Nicotinamide adenine dinucleotide phosphate - reduced + Oxidized thioredoxin <-> Nicotinamide adenine dinucleotide phosphate + Reduced thioredoxin in the cytosol. Thioredoxin reductase (EC 1.8.1.9), encoded by CGSSP19BS75_RS18960 or CGSSP19BS75_RS18420.

Methane metabolism
- formaldehyde + D-xylulose 5-phosphate(2-) <-> glycerone + Glyceraldehyde 3-phosphate in the cytosol. D-Xylulose-5-phosphate:formaldehyde glycolaldehydetransferase, no gene assigned.

Unassigned
- ATP + D-glycerate -> 3-Phospho-D-glycerate + ADP + proton in the cytosol. ATP:(R)-Glycerate 3-Phosphotransferase Ec:2.7.1.31, encoded by CGSSP19BS75_RS21630.